EMBL GEMs Methylobacterium radiotolerans JCM 2831: Nucleotide Metabolism
Organism: Methylobacterium radiotolerans JCM 2831
3 reactions and 3 genes.
The model file names no subsystems; reactions are grouped by the subsystem or pathway that their identifiers have in BiGG, VMH, KEGG or MetaCyc, so a group may be only a fragment of its pathway.

1. Adenylate kinase (Inorganic triphosphate), EC 2.7.4.3
   AMP + Inorganic triphosphate <-> ADP + Diphosphate  (cytosol)
   Genes: MRAD2831_RS42850

2. CTP synthase  NH3, EC 6.3.4.2
   ATP + Ammonium + UTP -> ADP + CTP + 2 H+ + Phosphate  (cytosol)
   Genes: MRAD2831_RS47410

3. 5-Methylcytosine aminohydrolase, EC 3.5.4.1
   H+ + H2O + 5-Methylcytosine <-> Ammonium + Thymine  (cytosol)
   Genes: MRAD2831_RS32385